Degradation of aromatic compounds - Petrocella atlantisensis
KEGG pathway cbar01220
Organism: Petrocella atlantisensis (Prokaryotes > Bacteria > Clostridia > Petrocella)
The steps and any description are KEGG's general ones. This genome's genes are matched to them by orthology.
Class: Pathway map

[Reactions]
4-Hydroxy-2-oxopentanoate => Pyruvate + Acetaldehyde. Acetaldehyde + Pyruvate <=> 4-Hydroxy-2-oxopentanoate (R00750, EC 4.1.3.39). Catalysed by 4-hydroxy 2-oxovalerate aldolase: PATL70BA_2297.
epsilon-Caprolactone => 6-Hydroxyhexanoic acid. epsilon-Caprolactone + H2O <=> 6-Hydroxyhexanoic acid (R03751, EC 3.1.1.83). Catalysed by epsilon-lactone hydrolase: PATL70BA_2983, PATL70BA_3190.
(4R,7R)-4-Isopropenyl-7-methyl-2-oxo-oxepanone => (3R)-6-Hydroxy-3-isopropenyl-heptanoate. (4R,7R)-4-Isopropenyl-7-methyl-2-oxo-oxepanone + H2O <=> (3R)-6-Hydroxy-3-isopropenyl-heptanoate (R06390, EC 3.1.1.83). Catalysed by epsilon-lactone hydrolase: PATL70BA_2983, PATL70BA_3190.
